One subsystem of bin11_IDBA_re-assembly_contigs.fa_assembly.RAST.mdl (vicru93/Community-scale-metabolic-modelling-in-AD), a genome-scale metabolic model of an organism or community that the file does not name: 14 reactions and 56 genes.
The model file names no subsystems; reactions are grouped by the subsystem or pathway that their identifiers have in BiGG, VMH, KEGG or MetaCyc, so a group may be only a fragment of its pathway.

1. ATP:oxaloacetate carboxy-lyase (transphosphorylating;phosphoenolpyruvate-forming), EC 4.1.1.49
   ATP + Oxaloacetate => ADP + CO2 + Phosphoenolpyruvate  (cytosol)
   Genes: bin11_IDBA_re-assembly_contigs.fa_assembly.RAST.CDS.2666 and bin11_IDBA_re-assembly_contigs.fa_assembly.RAST.CDS.2666_mRNA

2. 2-phospho-D-glycerate hydro-lyase (phosphoenolpyruvate-forming), EC 4.2.1.11
   2-Phospho-D-glycerate <=> H2O + Phosphoenolpyruvate  (cytosol)
   Genes: bin11_IDBA_re-assembly_contigs.fa_assembly.RAST.CDS.63 and bin11_IDBA_re-assembly_contigs.fa_assembly.RAST.CDS.63_mRNA

3. Acetaldehyde:NAD+ oxidoreductase, EC 1.2.1.3, 1.2.1.5
   H2O + NAD + Acetaldehyde => NADH + Acetate + 2 H+  (cytosol)
   Genes: bin11_IDBA_re-assembly_contigs.fa_assembly.RAST.CDS.324 and bin11_IDBA_re-assembly_contigs.fa_assembly.RAST.CDS.324_mRNA

4. Acetate:CoA ligase (AMP-forming), EC 6.2.1.1
   ATP + CoA + Acetate => PPi + AMP + Acetyl-CoA + H+  (cytosol)
   Genes: bin11_IDBA_re-assembly_contigs.fa_assembly.RAST.CDS.1888_mRNA and bin11_IDBA_re-assembly_contigs.fa_assembly.RAST.CDS.1884_mRNA and bin11_IDBA_re-assembly_contigs.fa_assembly.RAST.CDS.778 and bin11_IDBA_re-assembly_contigs.fa_assembly.RAST.CDS.1886 and bin11_IDBA_re-assembly_contigs.fa_assembly.RAST.CDS.1885_mRNA and bin11_IDBA_re-assembly_contigs.fa_assembly.RAST.CDS.3117 and bin11_IDBA_re-assembly_contigs.fa_assembly.RAST.CDS.1884 and bin11_IDBA_re-assembly_contigs.fa_assembly.RAST.CDS.1885 and bin11_IDBA_re-assembly_contigs.fa_assembly.RAST.CDS.1888 and bin11_IDBA_re-assembly_contigs.fa_assembly.RAST.CDS.778_mRNA and bin11_IDBA_re-assembly_contigs.fa_assembly.RAST.CDS.1231_mRNA and bin11_IDBA_re-assembly_contigs.fa_assembly.RAST.CDS.3117_mRNA and bin11_IDBA_re-assembly_contigs.fa_assembly.RAST.CDS.1886_mRNA and bin11_IDBA_re-assembly_contigs.fa_assembly.RAST.CDS.1231

5. 2-Phospho-D-glycerate 2,3-phosphomutase, EC 5.4.2.12, 5.4.2.11, 5.4.2.1
   2-Phospho-D-glycerate <=> 3-Phosphoglycerate  (cytosol)
   Genes: (bin11_IDBA_re-assembly_contigs.fa_assembly.RAST.CDS.1820_mRNA and bin11_IDBA_re-assembly_contigs.fa_assembly.RAST.CDS.1820) or bin11_IDBA_re-assembly_contigs.fa_assembly.RAST.CDS.1820 or (bin11_IDBA_re-assembly_contigs.fa_assembly.RAST.CDS.3371_mRNA and bin11_IDBA_re-assembly_contigs.fa_assembly.RAST.CDS.3371)

6. ATP:3-phospho-D-glycerate 1-phosphotransferase, EC 2.7.2.3
   ATP + 3-Phosphoglycerate <=> ADP + 1,3-Bisphospho-D-glycerate  (cytosol)
   Genes: bin11_IDBA_re-assembly_contigs.fa_assembly.RAST.CDS.950 and bin11_IDBA_re-assembly_contigs.fa_assembly.RAST.CDS.950_mRNA

7. D-Glyceraldehyde-3-phosphate:NAD+ oxidoreductase(phosphorylating), EC 1.2.1.59, 1.2.1.12
   NAD + Phosphate + Glyceraldehyde3-phosphate <=> NADH + H+ + 1,3-Bisphospho-D-glycerate  (cytosol)
   Genes: bin11_IDBA_re-assembly_contigs.fa_assembly.RAST.CDS.796_mRNA and bin11_IDBA_re-assembly_contigs.fa_assembly.RAST.CDS.796

8. 3-Phospho-D-glyceroyl phosphate phosphohydrolase, EC 3.6.1.7
   H2O + 1,3-Bisphospho-D-glycerate => Phosphate + H+ + 3-Phosphoglycerate  (cytosol)
   Genes: bin11_IDBA_re-assembly_contigs.fa_assembly.RAST.CDS.3263_mRNA and bin11_IDBA_re-assembly_contigs.fa_assembly.RAST.CDS.2973_mRNA and bin11_IDBA_re-assembly_contigs.fa_assembly.RAST.CDS.2973 and bin11_IDBA_re-assembly_contigs.fa_assembly.RAST.CDS.2711_mRNA and bin11_IDBA_re-assembly_contigs.fa_assembly.RAST.CDS.3263 and bin11_IDBA_re-assembly_contigs.fa_assembly.RAST.CDS.3099 and bin11_IDBA_re-assembly_contigs.fa_assembly.RAST.CDS.2711 and bin11_IDBA_re-assembly_contigs.fa_assembly.RAST.CDS.3099_mRNA

9. D-Glyceraldehyde-3-phosphate:NADP+ oxidoreductase(phosphorylating), EC 1.2.1.59, 1.2.1.13
   NADPH + H+ + 1,3-Bisphospho-D-glycerate => NADP + Phosphate + Glyceraldehyde3-phosphate  (cytosol)
   Genes: bin11_IDBA_re-assembly_contigs.fa_assembly.RAST.CDS.796_mRNA and bin11_IDBA_re-assembly_contigs.fa_assembly.RAST.CDS.796

10. D-glyceraldehyde-3-phosphate aldose-ketose-isomerase, EC 5.3.1.1
   Glyceraldehyde3-phosphate <=> Glycerone-phosphate  (cytosol)
   Genes: bin11_IDBA_re-assembly_contigs.fa_assembly.RAST.CDS.3264 and bin11_IDBA_re-assembly_contigs.fa_assembly.RAST.CDS.3264_mRNA

11. pyruvate:thiamin diphosphate acetaldehydetransferase (decarboxylating), EC 1.2.4.1, 4.1.1.1, 2.2.1.6
   Pyruvate + TPP + H+ => CO2 + 2-Hydroxyethyl-ThPP  (cytosol)
   Genes: (bin11_IDBA_re-assembly_contigs.fa_assembly.RAST.CDS.1965 and bin11_IDBA_re-assembly_contigs.fa_assembly.RAST.CDS.1965_mRNA) or (bin11_IDBA_re-assembly_contigs.fa_assembly.RAST.CDS.1966 and bin11_IDBA_re-assembly_contigs.fa_assembly.RAST.CDS.1966_mRNA)

12. D-glucose-6-phosphate aldose-ketose-isomerase, EC 5.3.1.9
   D-glucose-6-phosphate <=> D-fructose-6-phosphate  (cytosol)
   Genes: bin11_IDBA_re-assembly_contigs.fa_assembly.RAST.CDS.2570 and bin11_IDBA_re-assembly_contigs.fa_assembly.RAST.CDS.2570_mRNA

13. pyruvate:ferredoxin 2-oxidoreductase (CoA-acetylating), EC 1.2.7.-, 1.2.7.1
   CoA + Pyruvate + 2 Oxidizedferredoxin => CO2 + Acetyl-CoA + H+ + 2 Reducedferredoxin  (cytosol)
   Genes: (bin11_IDBA_re-assembly_contigs.fa_assembly.RAST.CDS.2321_mRNA and bin11_IDBA_re-assembly_contigs.fa_assembly.RAST.CDS.2320_mRNA and bin11_IDBA_re-assembly_contigs.fa_assembly.RAST.CDS.2319_mRNA and bin11_IDBA_re-assembly_contigs.fa_assembly.RAST.CDS.2318_mRNA and bin11_IDBA_re-assembly_contigs.fa_assembly.RAST.CDS.2321 and bin11_IDBA_re-assembly_contigs.fa_assembly.RAST.CDS.2319 and bin11_IDBA_re-assembly_contigs.fa_assembly.RAST.CDS.2320 and bin11_IDBA_re-assembly_contigs.fa_assembly.RAST.CDS.2318) or (bin11_IDBA_re-assembly_contigs.fa_assembly.RAST.CDS.2836 and bin11_IDBA_re-assembly_contigs.fa_assembly.RAST.CDS.2156) or (bin11_IDBA_re-assembly_contigs.fa_assembly.RAST.CDS.2157 and bin11_IDBA_re-assembly_contigs.fa_assembly.RAST.CDS.2836) or (bin11_IDBA_re-assembly_contigs.fa_assembly.RAST.CDS.2837 and bin11_IDBA_re-assembly_contigs.fa_assembly.RAST.CDS.2156)

14. alpha-D-Glucose 1-phosphate 1,6-phosphomutase, EC 5.4.2.2, 5.4.2.5
   D-glucose-6-phosphate => Glucose-1-phosphate  (cytosol)

Genes: bin11_IDBA_re-assembly_contigs.fa_assembly.RAST.CDS.2666, bin11_IDBA_re-assembly_contigs.fa_assembly.RAST.CDS.2666_mRNA, bin11_IDBA_re-assembly_contigs.fa_assembly.RAST.CDS.796_mRNA, bin11_IDBA_re-assembly_contigs.fa_assembly.RAST.CDS.796, bin11_IDBA_re-assembly_contigs.fa_assembly.RAST.CDS.324, bin11_IDBA_re-assembly_contigs.fa_assembly.RAST.CDS.324_mRNA, bin11_IDBA_re-assembly_contigs.fa_assembly.RAST.CDS.3264, bin11_IDBA_re-assembly_contigs.fa_assembly.RAST.CDS.3264_mRNA, bin11_IDBA_re-assembly_contigs.fa_assembly.RAST.CDS.950, bin11_IDBA_re-assembly_contigs.fa_assembly.RAST.CDS.950_mRNA, bin11_IDBA_re-assembly_contigs.fa_assembly.RAST.CDS.1820_mRNA, bin11_IDBA_re-assembly_contigs.fa_assembly.RAST.CDS.1820, bin11_IDBA_re-assembly_contigs.fa_assembly.RAST.CDS.3371_mRNA, bin11_IDBA_re-assembly_contigs.fa_assembly.RAST.CDS.3371, bin11_IDBA_re-assembly_contigs.fa_assembly.RAST.CDS.3263_mRNA, bin11_IDBA_re-assembly_contigs.fa_assembly.RAST.CDS.2973_mRNA, bin11_IDBA_re-assembly_contigs.fa_assembly.RAST.CDS.2973, bin11_IDBA_re-assembly_contigs.fa_assembly.RAST.CDS.2711_mRNA, bin11_IDBA_re-assembly_contigs.fa_assembly.RAST.CDS.3263, bin11_IDBA_re-assembly_contigs.fa_assembly.RAST.CDS.3099, bin11_IDBA_re-assembly_contigs.fa_assembly.RAST.CDS.2711, bin11_IDBA_re-assembly_contigs.fa_assembly.RAST.CDS.3099_mRNA, bin11_IDBA_re-assembly_contigs.fa_assembly.RAST.CDS.1965, bin11_IDBA_re-assembly_contigs.fa_assembly.RAST.CDS.1965_mRNA, bin11_IDBA_re-assembly_contigs.fa_assembly.RAST.CDS.1966, bin11_IDBA_re-assembly_contigs.fa_assembly.RAST.CDS.1966_mRNA, bin11_IDBA_re-assembly_contigs.fa_assembly.RAST.CDS.63, bin11_IDBA_re-assembly_contigs.fa_assembly.RAST.CDS.63_mRNA, bin11_IDBA_re-assembly_contigs.fa_assembly.RAST.CDS.1888_mRNA, bin11_IDBA_re-assembly_contigs.fa_assembly.RAST.CDS.1884_mRNA, bin11_IDBA_re-assembly_contigs.fa_assembly.RAST.CDS.778, bin11_IDBA_re-assembly_contigs.fa_assembly.RAST.CDS.1886, bin11_IDBA_re-assembly_contigs.fa_assembly.RAST.CDS.1885_mRNA, bin11_IDBA_re-assembly_contigs.fa_assembly.RAST.CDS.3117, bin11_IDBA_re-assembly_contigs.fa_assembly.RAST.CDS.1884, bin11_IDBA_re-assembly_contigs.fa_assembly.RAST.CDS.1885, bin11_IDBA_re-assembly_contigs.fa_assembly.RAST.CDS.1888, bin11_IDBA_re-assembly_contigs.fa_assembly.RAST.CDS.778_mRNA, bin11_IDBA_re-assembly_contigs.fa_assembly.RAST.CDS.1231_mRNA, bin11_IDBA_re-assembly_contigs.fa_assembly.RAST.CDS.3117_mRNA, bin11_IDBA_re-assembly_contigs.fa_assembly.RAST.CDS.1886_mRNA, bin11_IDBA_re-assembly_contigs.fa_assembly.RAST.CDS.1231, bin11_IDBA_re-assembly_contigs.fa_assembly.RAST.CDS.2570, bin11_IDBA_re-assembly_contigs.fa_assembly.RAST.CDS.2570_mRNA, bin11_IDBA_re-assembly_contigs.fa_assembly.RAST.CDS.2321_mRNA, bin11_IDBA_re-assembly_contigs.fa_assembly.RAST.CDS.2320_mRNA, bin11_IDBA_re-assembly_contigs.fa_assembly.RAST.CDS.2319_mRNA, bin11_IDBA_re-assembly_contigs.fa_assembly.RAST.CDS.2318_mRNA, bin11_IDBA_re-assembly_contigs.fa_assembly.RAST.CDS.2321, bin11_IDBA_re-assembly_contigs.fa_assembly.RAST.CDS.2319, bin11_IDBA_re-assembly_contigs.fa_assembly.RAST.CDS.2320, bin11_IDBA_re-assembly_contigs.fa_assembly.RAST.CDS.2318, bin11_IDBA_re-assembly_contigs.fa_assembly.RAST.CDS.2836, bin11_IDBA_re-assembly_contigs.fa_assembly.RAST.CDS.2156, bin11_IDBA_re-assembly_contigs.fa_assembly.RAST.CDS.2157, bin11_IDBA_re-assembly_contigs.fa_assembly.RAST.CDS.2837

Subsystem: Glycolysis / Gluconeogenesis